2-Oxocarboxylic acid metabolism - Buchnera aphidicola Ua (Uroleucon ambrosiae)
KEGG pathway buh01210
Organism: Buchnera aphidicola Ua (Uroleucon ambrosiae) (Prokaryotes > Bacteria > Enterobacteria > Buchnera)
Genes are placed on KEGG's reference pathway by orthology. The organism may not use every step.
Class: Pathway map

2-Oxocarboxylic acids, also called 2-oxo acids and alpha-keto acids, are the most elementary set of metabolites that includes pyruvate (2-oxopropanoate), 2-oxobutanoate, oxaloacetate (2-oxosuccinate) and 2-oxoglutarate. This diagram illustrates the architecture of chain extension and modification reaction modules for 2-oxocarboxylic acids. The chain extension module RM001 is a tricarboxylic pathway where acetyl-CoA derived carbon is used to extend the chain length by one. The chain modification modules RM002 (including RM032) and RM033, together with a reductive amination step (RC00006 or RC00036), generate basic and branched-chain amino acids, respectively. The modification module RM030 is used in the biosynthesis of glucosinolates, a class of plant secondary metabolites, for conversion to oxime followed by addition of thio-glucose moiety. Furthermore, the chain extension from 2-oxoadipate to 2-oxosuberate is followed by coenzyme B biosynthesis in methonogenic archaea.

Leucine biosynthesis, 2-oxoisovalerate => 2-oxoisocaproate (module M00432, complete in this genome)
1. 3-Methyl-2-oxobutanoic acid + Acetyl-CoA => alpha-Isopropylmalate. alpha-Isopropylmalate + CoA <=> Acetyl-CoA + 3-Methyl-2-oxobutanoic acid + H2O (R01213, EC 2.3.3.13). Catalysed by 2-isopropylmalate synthase: leuA (BUAMB_pLeu004).
2. alpha-Isopropylmalate => (2R,3S)-3-Isopropylmalate. alpha-Isopropylmalate <=> 2-Isopropylmaleate + H2O (R03968, EC 4.2.1.33). Catalysed by 3-isopropylmalate/(R)-2-methylmalate dehydratase large subunit: leuC (BUAMB_pLeu006); 3-isopropylmalate/(R)-2-methylmalate dehydratase small subunit: leuD (BUAMB_pLeu007). Then: (2R,3S)-3-Isopropylmalate <=> 2-Isopropylmaleate + H2O (R04001, EC 4.2.1.33). Catalysed by 3-isopropylmalate/(R)-2-methylmalate dehydratase large subunit: leuC; 3-isopropylmalate/(R)-2-methylmalate dehydratase small subunit: leuD.
3. (2R,3S)-3-Isopropylmalate => 4-Methyl-2-oxopentanoate. (2R,3S)-3-Isopropylmalate + NAD+ <=> (2S)-2-Isopropyl-3-oxosuccinate + NADH + H+ (R04426, EC 1.1.1.85). Catalysed by 3-isopropylmalate dehydrogenase: leuB (BUAMB_pLeu005). Then: 4-Methyl-2-oxopentanoate + CO2 <=> (2S)-2-Isopropyl-3-oxosuccinate (R01652). Non-enzymatic.

Valine/isoleucine biosynthesis, pyruvate => valine / 2-oxobutanoate => isoleucine (module M00019, partly present)
1. Pyruvate => (S)-2-Acetolactate. (S)-2-Acetolactate + CO2 <=> 2 Pyruvate (R00226, EC 2.2.1.6). Catalysed by acetolactate synthase I/II/III large subunit: ilvI (BUAMB_209); acetolactate synthase I/III small subunit: ilvH (BUAMB_208).
2. (S)-2-Acetolactate <=> 3-Hydroxy-3-methyl-2-oxobutanoic acid (R05071, EC 1.1.1.86). Catalysed by ketol-acid reductoisomerase: ilvC (BUAMB_571).
3. 3-Hydroxy-3-methyl-2-oxobutanoic acid => (R)-2,3-Dihydroxy-3-methylbutanoate. (R)-2,3-Dihydroxy-3-methylbutanoate + NADP+ <=> 3-Hydroxy-3-methyl-2-oxobutanoic acid + NADPH + H+ (R04440, EC 1.1.1.86). Catalysed by ketol-acid reductoisomerase: ilvC.
Alternative to steps 2-3: (S)-2-Acetolactate => (R)-2,3-Dihydroxy-3-methylbutanoate. (R)-2,3-Dihydroxy-3-methylbutanoate + NADP+ <=> (S)-2-Acetolactate + NADPH + H+ (R04439, EC 1.1.1.86). Catalysed by ketol-acid reductoisomerase: ilvC.
4. (R)-2,3-Dihydroxy-3-methylbutanoate => 3-Methyl-2-oxobutanoic acid. (R)-2,3-Dihydroxy-3-methylbutanoate <=> 3-Methyl-2-oxobutanoic acid + H2O (R04441, EC 4.2.1.9). Catalysed by dihydroxy-acid dehydratase: ilvD (BUAMB_572).
5. 3-Methyl-2-oxobutanoic acid <=> L-Valine. Reaction R01214. No gene is listed for this step.
6. New starting compound: 2-Oxobutanoate => (S)-2-Aceto-2-hydroxybutanoate. Pyruvate + 2-Oxobutanoate <=> (S)-2-Aceto-2-hydroxybutanoate + CO2 (R08648, EC 2.2.1.6). Catalysed by acetolactate synthase I/II/III large subunit: ilvI; acetolactate synthase I/III small subunit: ilvH.
7. (S)-2-Aceto-2-hydroxybutanoate <=> (R)-3-Hydroxy-3-methyl-2-oxopentanoate (R05069, EC 1.1.1.86). Catalysed by ketol-acid reductoisomerase: ilvC.
8. (R)-3-Hydroxy-3-methyl-2-oxopentanoate => (R)-2,3-Dihydroxy-3-methylpentanoate. (R)-2,3-Dihydroxy-3-methylpentanoate + NADP+ <=> (R)-3-Hydroxy-3-methyl-2-oxopentanoate + NADPH + H+ (R05068, EC 1.1.1.86). Catalysed by ketol-acid reductoisomerase: ilvC.
9. (R)-2,3-Dihydroxy-3-methylpentanoate => (S)-3-Methyl-2-oxopentanoic acid. (R)-2,3-Dihydroxy-3-methylpentanoate <=> (S)-3-Methyl-2-oxopentanoic acid + H2O (R05070, EC 4.2.1.9). Catalysed by dihydroxy-acid dehydratase: ilvD.
10. (S)-3-Methyl-2-oxopentanoic acid <=> L-Isoleucine. Reaction R02199. No gene is listed for this step.

Isoleucine biosynthesis, pyruvate => 2-oxobutanoate (module M00535, partly present)
1. Pyruvate => (R)-2-Methylmalate. Reaction R07399. No gene is listed for this step.
2. (R)-2-Methylmalate => 2-Methylmaleate. (R)-2-Methylmalate <=> 2-Methylmaleate + H2O (R03896, EC 4.2.1.35). Catalysed by 3-isopropylmalate/(R)-2-methylmalate dehydratase large subunit: leuC; 3-isopropylmalate/(R)-2-methylmalate dehydratase small subunit: leuD.
3. 2-Methylmaleate => D-erythro-3-Methylmalate. 2-Methylmaleate + H2O <=> D-erythro-3-Methylmalate (R03898, EC 4.2.1.35). Catalysed by 3-isopropylmalate/(R)-2-methylmalate dehydratase large subunit: leuC; 3-isopropylmalate/(R)-2-methylmalate dehydratase small subunit: leuD.
4. D-erythro-3-Methylmalate => 2-Oxobutanoate. 2-Oxobutanoate + CO2 + NADH + H+ <=> D-erythro-3-Methylmalate + NAD+ (R00994, EC 1.1.1.85). Catalysed by 3-isopropylmalate dehydrogenase: leuB.

Further reactions
4-Phospho-L-aspartate => L-Aspartate 4-semialdehyde. L-Aspartate 4-semialdehyde + Orthophosphate + NADP+ <=> 4-Phospho-L-aspartate + NADPH + H+ (R02291, EC 1.2.1.11). Catalysed by aspartate-semialdehyde dehydrogenase: asd (BUAMB_423).
2-Oxoglutarate => Succinyl-CoA. 2-Oxoglutarate + CoA + NAD+ <=> Succinyl-CoA + CO2 + NADH + H+ (R08549, EC 1.2.1.105). Catalysed by 2-oxoglutarate dehydrogenase E1 component: sucA (BUAMB_283); dihydrolipoyl dehydrogenase: lpdA (BUAMB_192); 2-oxoglutarate dehydrogenase E2 component (dihydrolipoamide succinyltransferase): sucB (BUAMB_284).
2-Oxoadipate => Glutaryl-CoA. 2-Oxoadipate + CoA + NAD+ <=> Glutaryl-CoA + CO2 + NADH + H+ (R01933, EC 1.2.1.-). Catalysed by dihydrolipoyl dehydrogenase: lpdA; 2-oxoglutarate dehydrogenase E2 component (dihydrolipoamide succinyltransferase): sucB.
Pyruvate => Acetyl-CoA. Pyruvate + CoA + NAD+ <=> Acetyl-CoA + CO2 + NADH + H+ (R00209, EC 1.2.1.104). Catalysed by pyruvate dehydrogenase E1 component: aceE (BUAMB_190); dihydrolipoyl dehydrogenase: lpdA; pyruvate dehydrogenase E2 component (dihydrolipoyllysine-residue acetyltransferase): aceF (BUAMB_191).
3-Methyl-2-oxobutanoic acid => 2-Methylpropanoyl-CoA. 3-Methyl-2-oxobutanoic acid + CoA + NAD+ <=> 2-Methylpropanoyl-CoA + CO2 + NADH + H+ (R01210, EC 1.2.1.25). Catalysed by dihydrolipoyl dehydrogenase: lpdA.
(S)-3-Methyl-2-oxopentanoic acid => (S)-2-Methylbutanoyl-CoA. (S)-3-Methyl-2-oxopentanoic acid + CoA + NAD+ <=> (S)-2-Methylbutanoyl-CoA + CO2 + NADH + H+ (R03171, EC 1.2.1.25). Catalysed by dihydrolipoyl dehydrogenase: lpdA.
alpha-Isopropylmalate => (2R,3S)-3-Isopropylmalate. (2R,3S)-3-Isopropylmalate <=> alpha-Isopropylmalate (R10170, EC 4.2.1.33). Catalysed by 3-isopropylmalate/(R)-2-methylmalate dehydratase large subunit: leuC; 3-isopropylmalate/(R)-2-methylmalate dehydratase small subunit: leuD.
(2R,3S)-3-Isopropylmalate => 4-Methyl-2-oxopentanoate. (2R,3S)-3-Isopropylmalate + NAD+ <=> 4-Methyl-2-oxopentanoate + CO2 + NADH + H+ (R10052, EC 1.1.1.85). Catalysed by 3-isopropylmalate dehydrogenase: leuB.
4-Methyl-2-oxopentanoate => 3-Methylbutanoyl-CoA. 4-Methyl-2-oxopentanoate + CoA + NAD+ <=> 3-Methylbutanoyl-CoA + CO2 + NADH + H+ (R01651, EC 1.2.1.25). Catalysed by dihydrolipoyl dehydrogenase: lpdA.
2-(2'-Methylthio)ethylmalic acid <=> 3-(2'-Methylthio)ethylmalic acid (R08620, EC 4.2.1.170). Catalysed by 3-isopropylmalate/(R)-2-methylmalate dehydratase large subunit: leuC.
2-(3'-Methylthio)propylmalic acid <=> 3-(3'-Methylthio)propylmalic acid (R08624, EC 4.2.1.170). Catalysed by 3-isopropylmalate/(R)-2-methylmalate dehydratase large subunit: leuC.
2-(4'-Methylthio)butylmalic acid <=> 3-(4'-Methylthio)butylmalic acid (R08628, EC 4.2.1.170). Catalysed by 3-isopropylmalate/(R)-2-methylmalate dehydratase large subunit: leuC.
2-(5'-Methylthio)pentylmalic acid <=> 3-(5'-Methylthio)pentylmalic acid (R08634, EC 4.2.1.170). Catalysed by 3-isopropylmalate/(R)-2-methylmalate dehydratase large subunit: leuC.
2-(6'-Methylthio)hexylmalic acid <=> 3-(6'-Methylthio)hexylmalic acid (R08641, EC 4.2.1.170). Catalysed by 3-isopropylmalate/(R)-2-methylmalate dehydratase large subunit: leuC.
2-(7'-Methylthio)heptylmalic acid <=> 3-(7'-Methylthio)heptylmalic acid (R08645, EC 4.2.1.170). Catalysed by 3-isopropylmalate/(R)-2-methylmalate dehydratase large subunit: leuC.

Modules complete in this genome
Leucine biosynthesis, 2-oxoisovalerate => 2-oxoisocaproate (M00432)
Pyruvate oxidation, pyruvate => acetyl-CoA (M00307)
